Generated by homology with MetaCyc database (JunGeng/Microbiota-D3): L-arginine biosynthesis III (via N-acetyl-L-citrulline)
Organism: Streptococcus mutans UA159
6 reactions and 7 genes.

reaction | equation | compartment | EC | gene rule | PMID
arginosuccinate synthetase;argininosuccinate synthase | ATP + L-aspartate + L-citrulline => AMP + L-arginino-succinate + diphosphate + H+ | system | 6.3.4.5 | NP_720787.1 | -
argininosuccinate lyase;argininosuccinase | L-arginino-succinate <=> L-arginine + fumarate | system | 4.3.2.1 | NP_720788.1 | -
acetylornithine aminotransferase;acetylornithine transaminase;N-acetylornithine aminotransferase | 2-oxoglutarate + N-acetyl-L-ornithine <=> N-acetyl-L-glutamate 5-semialdehyde + L-glutamate | system | 2.6.1.11 | NP_721094.1 | -
N-acetyl-gamma-glutamyl-phosphate reductase;N-acetylglutamylphosphate reductase | N-acetyl-L-glutamate 5-semialdehyde + NADP+ + phosphate <=> N-acetylglutamyl-phosphate + NADPH + H+ | system | 1.2.1.38 | NP_721091.1 | -
acetylglutamate kinase | N-acetyl-L-glutamate + ATP <=> ADP + N-acetylglutamyl-phosphate | system | 2.7.2.8 | NP_721093.1 | -
carbamoyl phosphate synthase;carbamoyl-phosphate synthetase;carbamoyl phosphate synthetase;glutamine-dependent carbamoyl-phosphate synthase;carbamoyl-phosphate synthase (glutamine-hydrolysing) | 2 ATP + L-glutamine + hydrogencarbonate + H2O => 2 ADP + carbamoyl phosphate + L-glutamate + 2 H+ + phosphate | system | 6.3.5.5 | NP_721269.1 or NP_721270.1 | -

Genes: NP_720787.1, NP_720788.1, NP_721094.1, NP_721093.1, NP_721269.1, NP_721270.1, NP_721091.1